Cofactor and Prosthetic Group Biosynthesis, Queuosine biosynthesis in an organism or community that the file does not name
Subsystem of CP026386 (sDiegoMart/coralme), a genome-scale metabolic model of an organism or community that the file does not name. It holds 9 reactions and 3 genes.
The model file names no subsystems; reactions are grouped by the subsystem or pathway that their identifiers have in BiGG, VMH, KEGG or MetaCyc, so a group may be only a fragment of its pathway.

1. TRNA guanosine34 transglycosylase  trnaasp (TGTASE3), EC 2.4.2.29
   7-aminomethyl-7-deazaguanine + TRNA(Asp) => Guanine + TRNA Asp preQ1 modified  (cytosol)
   Genes: G_PA14_14600

2. S adenosylmethioninetRNA ribosyltransferase isomerase  trnaasp (QUEA3), EC 2.4.99.17
   S-Adenosyl-L-methionine + TRNA Asp preQ1 modified => 2 H+ + Adenine + L-Methionine + Trnaasp epoxyqueuosine34  (cytosol)
   Genes: G_PA14_14590

3. Epoxyqueuosine reductase  trnaasp (QOR3), EC 1.17.99.6
   H+ + Nicotinamide adenine dinucleotide - reduced + Trnaasp epoxyqueuosine34 => H2O + Nicotinamide adenine dinucleotide + TRNA asp queuosine34  (cytosol)
   Genes: G_PA14_65400

4. TRNA guanosine34 transglycosylase  trnatyr (TGTASE2), EC 2.4.2.29
   TRNA(Tyr) + 7-aminomethyl-7-deazaguanine => Guanine + TRNA Tyr preQ1 modified  (cytosol)
   Genes: G_PA14_14600

5. S adenosylmethioninetRNA ribosyltransferase isomerase  trnatyr (QUEA2), EC 2.4.99.17
   S-Adenosyl-L-methionine + TRNA Tyr preQ1 modified => 2 H+ + Adenine + L-Methionine + Trnatyr epoxyqueuosine34  (cytosol)
   Genes: G_PA14_14590

6. Epoxyqueuosine reductase  trnatyr (QOR2), EC 1.17.99.6
   H+ + Nicotinamide adenine dinucleotide - reduced + Trnatyr epoxyqueuosine34 => H2O + Nicotinamide adenine dinucleotide + TRNA tyr queuosine34  (cytosol)
   Genes: G_PA14_65400

7. TRNA guanosine34 transglycosylase  trnahis (TGTASE1), EC 2.4.2.29
   TRNA(His) + 7-aminomethyl-7-deazaguanine => Guanine + L Histidyl tRNA His preQ1 modified  (cytosol)
   Genes: G_PA14_14600

8. S adenosylmethioninetRNA ribosyltransferase isomerase  trnahis (QUEA1), EC 2.4.99.17
   S-Adenosyl-L-methionine + L Histidyl tRNA His preQ1 modified => 2 H+ + Adenine + L-Methionine + L Histidyl tRNA His epoxyqueuosine34  (cytosol)
   Genes: G_PA14_14590

9. Epoxyqueuosine reductase  trnahis (QOR1), EC 1.17.99.6
   H+ + Nicotinamide adenine dinucleotide - reduced + L Histidyl tRNA His epoxyqueuosine34 => H2O + Nicotinamide adenine dinucleotide + L Histidyl tRNA His queuosine34  (cytosol)
   Genes: G_PA14_65400

Genes: G_PA14_14600, G_PA14_14590, G_PA14_65400